Model Exported from COBRA Toolbox (EnuhBlaise/Halomonas-elongata-Genome-Scale-Model): Transport, Outer Membrane Porin
Organism: Halomonas
87 reactions and 5 genes.
The model file names no subsystems; reactions are grouped by the subsystem or pathway that their identifiers have in BiGG, VMH, KEGG or MetaCyc, so a group may be only a fragment of its pathway.

1. LalaDgluMdap (tripeptide) transport via diffusion (extracellular to periplasm) (3PEPTtex)
   L-alanine-D-glutamate-meso-2,6-diaminoheptanedioate [unknownCompartment2] ⇌ L-alanine-D-glutamate-meso-2,6-diaminoheptanedioate [unknownCompartment3]
   Genes: fig_2745_489_peg_3009

2. LalaDgluMdapDala (pentapeptide) transport via diffusion (extracellular to periplasm) (4PEPTtex)
   L-alanine-D-glutamate-meso-2,6-diaminoheptanedioate-D-alanine [unknownCompartment2] ⇌ L-alanine-D-glutamate-meso-2,6-diaminoheptanedioate-D-alanine [unknownCompartment3]
   Genes: fig_2745_489_peg_3009

3. 5-Methylthio-D-ribose transport via proton diffusion (extracellular to periplasm) (5MTRtex)
   5-Methylthio-D-ribose [unknownCompartment2] ⇌ 5-Methylthio-D-ribose [unknownCompartment3]
   Genes: fig_2745_489_peg_3009

4. Acetoacetate transport via diffusion (extracellular to periplasm) (ACACtex)
   Acetoacetate [unknownCompartment2] ⇌ Acetoacetate [unknownCompartment3]
   Genes: fig_2745_489_peg_3009

5. Acetaldehyde transport via diffusion (extracellular to periplasm) (ACALDtex)
   Acetaldehyde [unknownCompartment2] ⇌ Acetaldehyde [unknownCompartment3]
   Genes: fig_2745_489_peg_3009

6. O-Acetyl-L-serine transport via diffusion (extracellular to periplasm) (ACSERtex)
   O-Acetyl-L-serine [unknownCompartment2] ⇌ O-Acetyl-L-serine [unknownCompartment3]
   Genes: fig_2745_489_peg_3009

7. Acetate transport via diffusion (extracellular to periplasm) (ACtex)
   Acetate [unknownCompartment2] ⇌ Acetate [unknownCompartment3]
   Genes: fig_2745_489_peg_2116 or fig_2745_489_peg_3009

8. Adenine transport via diffusion (extracellular to periplasm) (ADEtex)
   Adenine [unknownCompartment2] ⇌ Adenine [unknownCompartment3]
   Genes: fig_2745_489_peg_3009

9. Agmatine transport via diffusion (extracellular to periplasm) (AGMtex)
   Agmatine [unknownCompartment2] ⇌ Agmatine [unknownCompartment3]
   Genes: fig_2745_489_peg_3009

10. D-alanyl-D-alanine (DalaDala) transport via diffusion (extracellular to periplasm) (ALAALAtex)
   D-Alanyl-D-alanine [unknownCompartment2] ⇌ D-Alanyl-D-alanine [unknownCompartment3]
   Genes: fig_2745_489_peg_3009

11. L-alanine transport via diffusion (extracellular to periplasm) (ALAtex)
   L-Alanine [unknownCompartment2] ⇌ L-Alanine [unknownCompartment3]
   Genes: fig_2745_489_peg_3009

12. Allantoin transport via diffusion (extracellular to periplasm) (ALLTNtex)
   Allantoin [unknownCompartment2] ⇌ Allantoin [unknownCompartment3]
   Genes: fig_2745_489_peg_3009

13. GlcNAc-anhMurNAc transport via diffusion (extracellular to periplasm) (ANHGMtex)
   N-Acetyl-D-glucosamine(anhydrous)N-Acetylmuramic acid [unknownCompartment2] ⇌ N-Acetyl-D-glucosamine(anhydrous)N-Acetylmuramic acid [unknownCompartment3]
   Genes: fig_2745_489_peg_3009

14. L-arabinose transport via diffusion (extracellular to periplasm) (ARBtex)
   L-Arabinose [unknownCompartment2] ⇌ L-Arabinose [unknownCompartment3]
   Genes: fig_2745_489_peg_3009

15. L-arginine transport via diffusion (extracellular to periplasm) (ARGtex)
   L-Arginine [unknownCompartment2] ⇌ L-Arginine [unknownCompartment3]
   Genes: fig_2745_489_peg_3009

16. L-asparagine transport via diffusion (extracellular to periplasm) (ASNtex)
   L-Asparagine [unknownCompartment2] ⇌ L-Asparagine [unknownCompartment3]
   Genes: fig_2745_489_peg_3009

17. L-aspartate transport via diffusion (extracellular to periplasm) (ASPtex)
   L-Aspartate [unknownCompartment2] ⇌ L-Aspartate [unknownCompartment3]
   Genes: fig_2745_489_peg_3009

18. Butyrate transport via diffusion (extracellular to periplasm) (BUTtex)
   Butyrate (n-C4:0) [unknownCompartment2] ⇌ Butyrate (n-C4:0) [unknownCompartment3]
   Genes: fig_2745_489_peg_2116 or fig_2745_489_peg_3009

19. Calcium (Ca+2) transport via diffusion (extracellular to periplasm) (CA2tex), EC 3.6.3.8
   Calcium [unknownCompartment2] ⇌ Calcium [unknownCompartment3]
   Genes: fig_2745_489_peg_2116 or fig_2745_489_peg_3009

20. Cadmium (Cd+2) transport via diffusion (extracellular to periplasm) (CD2tex)
   Cadmium [unknownCompartment2] ⇌ Cadmium [unknownCompartment3]
   Genes: fig_2745_489_peg_2116 or fig_2745_489_peg_3009

21. L-Cysteinylglycine transport via diffusion (extracellular to periplasm) (CGLYtex)
   Cys-Gly [unknownCompartment2] ⇌ Cys-Gly [unknownCompartment3]
   Genes: fig_2745_489_peg_3009

22. Choline transport via diffusion (extracellular to periplasm) (CHLtex)
   Choline [unknownCompartment2] ⇌ Choline [unknownCompartment3]
   Genes: fig_2745_489_peg_3009

23. Chloride (Cl-1) transport via diffusion (extracellular to periplasm) (CLtex)
   Chloride [unknownCompartment2] ⇌ Chloride [unknownCompartment3]
   Genes: fig_2745_489_peg_2116 or fig_2745_489_peg_3009

24. Chloramphenicol transport via diffusion (extracellular to periplasm) (CMtex)
   Chloramphenicol [unknownCompartment2] ⇌ Chloramphenicol [unknownCompartment3]
   Genes: fig_2745_489_peg_3009

25. CO2 transport via diffusion (extracellular to periplasm) (CO2tex)
   CO2 [unknownCompartment2] ⇌ CO2 [unknownCompartment3]
   Genes: fig_2745_489_peg_2116 or fig_2745_489_peg_3009

26. Cobalt (Co+2) transport via diffusion (extracellular to periplasm) (COBALT2tex)
   Co2+ [unknownCompartment2] ⇌ Co2+ [unknownCompartment3]
   Genes: fig_2745_489_peg_2116 or fig_2745_489_peg_3009

27. L-carnitine transport via diffusion (extracellular to periplasm) (CRNtex)
   L-Carnitine [unknownCompartment2] ⇌ L-Carnitine [unknownCompartment3]
   Genes: fig_2745_489_peg_3009

28. Copper (Cu+2) transport via diffusion (extracellular to periplasm) (CU2tex)
   Cu2+ [unknownCompartment2] ⇌ Cu2+ [unknownCompartment3]
   Genes: fig_2745_489_peg_2116 or fig_2745_489_peg_3009

29. L-cysteine transport via diffusion (extracellular to periplasm) (CYStex)
   L-Cysteine [unknownCompartment2] ⇌ L-Cysteine [unknownCompartment3]
   Genes: fig_2745_489_peg_3009

30. D-Alanine transport via diffusion (extracellular to periplasm) (DALAtex)
   D-Alanine [unknownCompartment2] ⇌ D-Alanine [unknownCompartment3]
   Genes: fig_2745_489_peg_3009

31. 1,5-Diaminopentane transport via diffusion (extracellular to periplasm) (DAPtex)
   1,5-Diaminopentane [unknownCompartment2] ⇌ 1,5-Diaminopentane [unknownCompartment3]
   Genes: fig_2745_489_peg_3009

32. D-lactate transport via diffusion (extracellular to periplasm) (D_LACtex)
   D-Lactate [unknownCompartment2] ⇌ D-Lactate [unknownCompartment3]
   Genes: fig_2745_489_peg_3009

33. Doxorubicin transport via diffusion (extracellular to periplasm) (DOXRBCNtex)
   Doxorubicin [unknownCompartment2] ⇌ Doxorubicin [unknownCompartment3]
   Genes: fig_2745_489_peg_3009

34. Deoxyribose transport via diffusion extracellular to periplasm (DRIBtex)
   Deoxyribose [unknownCompartment2] ⇌ Deoxyribose [unknownCompartment3]
   Genes: fig_2745_489_peg_3009

35. Ethanol transport via diffusion (extracellular to periplasm) (ETOHtex)
   Ethanol [unknownCompartment2] ⇌ Ethanol [unknownCompartment3]
   Genes: fig_2745_489_peg_2116 or fig_2745_489_peg_3009

36. Iron (II) transport via diffusion (extracellular to periplasm) (FE2tex)
   Fe2+ [unknownCompartment2] ⇌ Fe2+ [unknownCompartment3]
   Genes: fig_2745_489_peg_2116 or fig_2745_489_peg_3009

37. Iron (III) transport via diffusion (extracellular to periplasm) (FE3tex)
   Fe3+ [unknownCompartment2] ⇌ Fe3+ [unknownCompartment3]
   Genes: fig_2745_489_peg_2116 or fig_2745_489_peg_3009

38. Formamide transport via diffusion extracellular to periplasm (FOAMtex)
   Formamide [unknownCompartment2] ⇌ Formamide [unknownCompartment3]
   Genes: fig_2745_489_peg_3009

39. L-fucose transport via diffusion (extracellular to periplasm) (FUCtex)
   L-Fucose [unknownCompartment2] ⇌ L-Fucose [unknownCompartment3]
   Genes: fig_2745_489_peg_3009

40. Fumarate transport via diffusion (extracellular to periplasm) (FUMtex)
   Fumarate [unknownCompartment2] ⇌ Fumarate [unknownCompartment3]
   Genes: fig_2745_489_peg_3009

41. Fusidic acid transport via diffusion (extracellular to periplasm) (FUSAtex)
   Fusidic acid [unknownCompartment2] ⇌ Fusidic acid [unknownCompartment3]
   Genes: fig_2745_489_peg_3009

42. Glycero-3-phosphoethanolamine transport via diffusion (extracellular to periplasm) (G3PEtex)
   Sn-Glycero-3-phosphoethanolamine [unknownCompartment2] ⇌ Sn-Glycero-3-phosphoethanolamine [unknownCompartment3]
   Genes: fig_2745_489_peg_3009

43. Glycerophoglycerol transport via diffusion (extracellular to periplasm) (G3PGtex)
   Glycerophosphoglycerol [unknownCompartment2] ⇌ Glycerophosphoglycerol [unknownCompartment3]
   Genes: fig_2745_489_peg_3009

44. Gamma-butyrobetaine transport via diffusion (extracellular to periplasm) (GBBTNtex)
   Gamma-butyrobetaine [unknownCompartment2] ⇌ Gamma-butyrobetaine [unknownCompartment3]
   Genes: fig_2745_489_peg_3009

45. D-gluconate transport via diffusion (extracellular to periplasm) (GLCNtex)
   D-Gluconate [unknownCompartment2] ⇌ D-Gluconate [unknownCompartment3]
   Genes: fig_2745_489_peg_3009

46. Glucose transport via diffusion (extracellular to periplasm) (GLCtex)
   D-Glucose [unknownCompartment2] ⇌ D-Glucose [unknownCompartment3]
   Genes: fig_2745_489_peg_2629 or fig_2745_489_peg_3009 or fig_2745_489_peg_632

47. D-glucuronat transport via diffusion (extracellular to periplasm) (GLCURtex)
   D-Glucuronate [unknownCompartment2] ⇌ D-Glucuronate [unknownCompartment3]
   Genes: fig_2745_489_peg_2116 or fig_2745_489_peg_3009

48. L-glutamate transport via diffusion (extracellular to periplasm) (GLUtex)
   L-Glutamate [unknownCompartment2] ⇌ L-Glutamate [unknownCompartment3]
   Genes: fig_2745_489_peg_3009

49. Glycine betaine transport via diffusion (extracellular to periplasm) (GLYBtex)
   Glycine betaine [unknownCompartment2] ⇌ Glycine betaine [unknownCompartment3]
   Genes: fig_2745_489_peg_3009

50. Glycerol-3-phosphate transport via diffusion (extracellular to periplasm) (GLYC3Ptex)
   Glycerol 3-phosphate [unknownCompartment2] ⇌ Glycerol 3-phosphate [unknownCompartment3]
   Genes: fig_2745_489_peg_3009

51. Glycolate transport via diffusion (extracellular to periplasm) (GLYCLTtex)
   Glycolate [unknownCompartment2] ⇌ Glycolate [unknownCompartment3]
   Genes: fig_2745_489_peg_3009

52. Glycerol transport via diffusion (extracellular to periplasm) (GLYCtex)
   Glycerol [unknownCompartment2] ⇌ Glycerol [unknownCompartment3]
   Genes: fig_2745_489_peg_2116 or fig_2745_489_peg_3009

53. Glycine transport via diffusion (extracellular to periplasm) (GLYtex)
   Glycine [unknownCompartment2] ⇌ Glycine [unknownCompartment3]
   Genes: fig_2745_489_peg_3009

54. Glutathione transport via diffusion (extracellular to periplasm) (GTHRDtex)
   Reduced glutathione [unknownCompartment2] ⇌ Reduced glutathione [unknownCompartment3]
   Genes: fig_2745_489_peg_3009

55. H2O transport via diffusion (extracellular to periplasm) (H2Otex)
   H2O [unknownCompartment2] ⇌ H2O [unknownCompartment3]
   Genes: fig_2745_489_peg_2116 or fig_2745_489_peg_2944 or fig_2745_489_peg_3009 (can also be spontaneous)

56. H2s transport via diffusion (extracellular to periplasm) (H2Stex)
   Hydrogen sulfide [unknownCompartment2] ⇌ Hydrogen sulfide [unknownCompartment3]
   Genes: fig_2745_489_peg_3009

57. L-homoserine transport via diffusion (extracellular to periplasm) (HOMtex)
   L-Homoserine [unknownCompartment2] ⇌ L-Homoserine [unknownCompartment3]
   Genes: fig_2745_489_peg_3009

58. Proton transport via diffusion (extracellular to periplasm) (Htex)
   H+ [unknownCompartment2] ⇌ H+ [unknownCompartment3]
   Genes: fig_2745_489_peg_2116 or fig_2745_489_peg_3009

59. Hexanoate transport via diffusion (extracellular to periplasm) (HXAtex)
   Hexanoate (n-C6:0) [unknownCompartment2] ⇌ Hexanoate (n-C6:0) [unknownCompartment3]
   Genes: fig_2745_489_peg_3009

60. Indole transport via diffusion (extracellular to periplasm) (INDOLEtex)
   Indole [unknownCompartment2] ⇌ Indole [unknownCompartment3]
   Genes: fig_2745_489_peg_3009

61. Potassium transport via diffusion (extracellular to periplasm) (Ktex)
   Potassium [unknownCompartment2] ⇌ Potassium [unknownCompartment3]
   Genes: fig_2745_489_peg_2116 or fig_2745_489_peg_3009

62. Lactose transport via diffusion (extracellular to periplasm) (LCTStex)
   Lactose [unknownCompartment2] ⇌ Lactose [unknownCompartment3]
   Genes: fig_2745_489_peg_3009

63. L-lactate transport via diffusion (extracellular to periplasm) (L_LACtex)
   L-Lactate [unknownCompartment2] ⇌ L-Lactate [unknownCompartment3]
   Genes: fig_2745_489_peg_3009

64. L-lysine transport via diffusion (extracellular to periplasm) (LYStex)
   L-Lysine [unknownCompartment2] ⇌ L-Lysine [unknownCompartment3]
   Genes: fig_2745_489_peg_2116 or fig_2745_489_peg_3009

65. Malate transport via diffusion (extracellular to periplasm) (MALtex)
   L-Malate [unknownCompartment2] ⇌ L-Malate [unknownCompartment3]
   Genes: fig_2745_489_peg_3009

66. Magnesium (Mg+2) transport via diffusion (extracellular to periplasm) (MG2tex)
   Magnesium [unknownCompartment2] ⇌ Magnesium [unknownCompartment3]
   Genes: fig_2745_489_peg_2116 or fig_2745_489_peg_3009

67. Minocycline transport via diffusion (extracellular to periplasm) (MINCYCtex)
   Minocycline [unknownCompartment2] ⇌ Minocycline [unknownCompartment3]
   Genes: fig_2745_489_peg_3009

68. Manganese (Mn+2) transport via diffusion (extracellular to periplasm) (MNtex)
   Mn2+ [unknownCompartment2] ⇌ Mn2+ [unknownCompartment3]
   Genes: fig_2745_489_peg_2116 or fig_2745_489_peg_3009

69. Sodium transport via diffusion (extracellular to periplasm) (NAtex)
   Sodium [unknownCompartment2] ⇌ Sodium [unknownCompartment3]
   Genes: fig_2745_489_peg_2116 or fig_2745_489_peg_3009

70. Ammonia transport via diffusion (extracellular to periplasm) (NH4tex)
   Ammonium [unknownCompartment2] ⇌ Ammonium [unknownCompartment3]
   Genes: fig_2745_489_peg_2116 or fig_2745_489_peg_3009 (can also be spontaneous)

71. Nickel transport via diffusion (extracellular to periplasm) (NI2tex)
   Nickel [unknownCompartment2] ⇌ Nickel [unknownCompartment3]
   Genes: fig_2745_489_peg_2116 or fig_2745_489_peg_3009

72. Oxygen transport via diffusion (extracellular to periplasm) (O2tex)
   O2 [unknownCompartment2] ⇌ O2 [unknownCompartment3]
   Genes: fig_2745_489_peg_3009

73. L-phenylalanine transport via diffusion (extracellular to periplasm) (PHEtex)
   L-Phenylalanine [unknownCompartment2] ⇌ L-Phenylalanine [unknownCompartment3]
   Genes: fig_2745_489_peg_3009

74. Phosphate transport via diffusion (extracellular to periplasm) (PItex)
   Phosphate [unknownCompartment2] ⇌ Phosphate [unknownCompartment3]
   Genes: fig_2745_489_peg_2116 or fig_2745_489_peg_3009

75. Pantothenate transport via diffusion (extracellular to periplasm) (PNTOtex)
   (R)-Pantothenate [unknownCompartment2] ⇌ (R)-Pantothenate [unknownCompartment3]
   Genes: fig_2745_489_peg_3009

76. L-proline transport via diffusion (extracellular to periplasm) (PROtex)
   L-Proline [unknownCompartment2] ⇌ L-Proline [unknownCompartment3]
   Genes: fig_2745_489_peg_3009

77. Pyruvate transport via diffusion (extracellular to periplasm) (PYRtex)
   Pyruvate [unknownCompartment2] ⇌ Pyruvate [unknownCompartment3]
   Genes: fig_2745_489_peg_2116 or fig_2745_489_peg_3009

78. Ribose transport via diffusion (extracellular to periplasm) (RIBtex)
   D-Ribose [unknownCompartment2] ⇌ D-Ribose [unknownCompartment3]
   Genes: fig_2745_489_peg_3009

79. Sulfate transport via diffusion (extracellular to periplasm) (SO4tex)
   Sulfate [unknownCompartment2] ⇌ Sulfate [unknownCompartment3]
   Genes: fig_2745_489_peg_2116 or fig_2745_489_peg_3009

80. Spermidine transport via diffusion (extracellular to periplasm) (SPMDtex)
   Spermidine [unknownCompartment2] ⇌ Spermidine [unknownCompartment3]
   Genes: fig_2745_489_peg_3009

81. Succinate transport via diffusion (extracellular to periplasm) (SUCCtex)
   Succinate [unknownCompartment2] ⇌ Succinate [unknownCompartment3]
   Genes: fig_2745_489_peg_3009

82. L-threonine transport via diffusion (extracellular to periplasm) (THRtex)
   L-Threonine [unknownCompartment2] ⇌ L-Threonine [unknownCompartment3]
   Genes: fig_2745_489_peg_3009

83. L-tryptophan transport via diffusion (extracellular to periplasm) (TRPtex)
   L-Tryptophan [unknownCompartment2] ⇌ L-Tryptophan [unknownCompartment3]
   Genes: fig_2745_489_peg_3009

84. Tetracycline transport via diffusion (extracellular to periplasm) (TTRCYCtex)
   Tetracycline [unknownCompartment2] ⇌ Tetracycline [unknownCompartment3]
   Genes: fig_2745_489_peg_3009

85. L-tyrosine transport via diffusion (extracellular to periplasm) (TYRtex)
   L-Tyrosine [unknownCompartment2] ⇌ L-Tyrosine [unknownCompartment3]
   Genes: fig_2745_489_peg_3009

86. L-valine transport via diffusion (extracellular to periplasm) (VALtex)
   L-Valine [unknownCompartment2] ⇌ L-Valine [unknownCompartment3]
   Genes: fig_2745_489_peg_2116 or fig_2745_489_peg_3009

87. Zinc (Zn+2) transport via diffusion (extracellular to periplasm) (Zn2tex)
   Zinc [unknownCompartment2] ⇌ Zinc [unknownCompartment3]
   Genes: fig_2745_489_peg_2116 or fig_2745_489_peg_3009

Genes: fig_2745_489_peg_3009, fig_2745_489_peg_2116, fig_2745_489_peg_2629, fig_2745_489_peg_632, fig_2745_489_peg_2944